# Metabolic pathways - Sulfonitrofixus jiaomeiensis (part 3 of 3)
KEGG pathway sji01100
Organism: Sulfonitrofixus jiaomeiensis (Prokaryotes > Bacteria > Campylobacterota > Sulfonitrofixus)
The steps and any description are KEGG's general ones. This genome's genes are matched to them by orthology.
Only part of this genome's gene assignments is listed here.

Further reactions:
  Nitrogen <=> Ammonia. 16 ATP + Nitrogen + 8 Reduced ferredoxin + 8 H+ + 16 H2O <=> 16 Orthophosphate + 16 ADP + 8 Oxidized ferredoxin + 2 Ammonia + Hydrogen (R05185, EC 1.18.6.1). Catalysed by nitrogenase molybdenum-iron protein alpha chain: nifD (WCY20_13375); nitrogenase iron protein NifH: nifH (WCY20_13385).
  Acetyl phosphate <=> Acetyl-CoA. Acetyl-CoA + Orthophosphate <=> CoA + Acetyl phosphate (R00230, EC 2.3.1.8). Catalysed by phosphate acetyltransferase: pta (WCY20_03580).
  Acetate <=> Acetyl-CoA. ATP + Acetate + CoA <=> AMP + Diphosphate + Acetyl-CoA (R00235, EC 6.2.1.1). Catalysed by acetyl-CoA synthetase: acs (WCY20_09970), acsA (WCY20_12665).
  10-Formyltetrahydrofolate <=> 5,10-Methenyltetrahydrofolate. 5,10-Methenyltetrahydrofolate + H2O <=> 10-Formyltetrahydrofolate + H+ (R01655, EC 3.5.4.9). Catalysed by methylenetetrahydrofolate dehydrogenase (NADP+) / methenyltetrahydrofolate cyclohydrolase: folD (WCY20_07020).
  5,10-Methenyltetrahydrofolate <=> 5,10-Methylenetetrahydrofolate. 5,10-Methylenetetrahydrofolate + NADP+ <=> 5,10-Methenyltetrahydrofolate + NADPH (R01220, EC 1.5.1.5). Catalysed by methylenetetrahydrofolate dehydrogenase (NADP+) / methenyltetrahydrofolate cyclohydrolase: folD.
  O-Phospho-4-hydroxy-L-threonine <=> 2-Amino-3-oxo-4-phosphonooxybutyrate. O-Phospho-4-hydroxy-L-threonine + NAD+ <=> 2-Amino-3-oxo-4-phosphonooxybutyrate + NADH + H+ (R05681, EC 1.1.1.262). Catalysed by 4-hydroxythreonine-4-phosphate dehydrogenase: pdxA (WCY20_06740).
  2-Amino-3-oxo-4-phosphonooxybutyrate <=> 3-Amino-2-oxopropyl phosphate. 2-Amino-3-oxo-4-phosphonooxybutyrate <=> 3-Amino-2-oxopropyl phosphate + CO2 (R07406, EC 1.1.1.262). Catalysed by 4-hydroxythreonine-4-phosphate dehydrogenase: pdxA.
  IMP <=> Inosine. IMP + H2O <=> Inosine + Orthophosphate (R01126, EC 3.1.3.5). Catalysed by 5'/3'-nucleotidase: surE (WCY20_03180).
  AMP <=> Adenosine. AMP + H2O <=> Adenosine + Orthophosphate (R00183, EC 3.1.3.5). Catalysed by 5'/3'-nucleotidase: surE.
  Orotate + 5-Phospho-alpha-D-ribose 1-diphosphate <=> Orotidine 5'-phosphate. Orotidine 5'-phosphate + Diphosphate <=> Orotate + 5-Phospho-alpha-D-ribose 1-diphosphate (R01870, EC 2.4.2.10). Catalysed by orotate phosphoribosyltransferase: pyrE (WCY20_13945).
  Orotidine 5'-phosphate <=> UMP. Orotidine 5'-phosphate <=> UMP + CO2 (R00965, EC 4.1.1.23). Catalysed by orotidine-5'-phosphate decarboxylase: pyrF (WCY20_09950).
  L-Threonine <=> 2-Oxobutanoate. L-Threonine <=> 2-Oxobutanoate + Ammonia (R00996, EC 4.3.1.19). Catalysed by threonine dehydratase: ilvA (WCY20_07765).
  dTMP <=> dTDP. ATP + dTMP <=> ADP + dTDP (R02094, EC 2.7.4.9). Catalysed by dTMP kinase: tmk (WCY20_07705).
  dTDP <=> dTTP. ATP + dTDP <=> ADP + dTTP (R02093, EC 2.7.4.6). Catalysed by nucleoside-diphosphate kinase: ndk.
  Chorismate <=> 3-[(1-Carboxyvinyl)oxy]benzoate. Chorismate <=> 3-[(1-Carboxyvinyl)oxy]benzoate + H2O (R10666, EC 4.2.1.151). Catalysed by chorismate dehydratase: WCY20_01150.
  3-[(1-Carboxyvinyl)oxy]benzoate <=> 6-Amino-6-deoxyfutalosine. S-Adenosyl-L-methionine + 3-[(1-Carboxyvinyl)oxy]benzoate + H2O <=> 6-Amino-6-deoxyfutalosine + L-Methionine + HCO3- (R10667, EC 2.5.1.120). Catalysed by aminodeoxyfutalosine synthase: mqnE (WCY20_04515).
  Indoleglycerol phosphate <=> L-Tryptophan. L-Serine + Indoleglycerol phosphate <=> L-Tryptophan + D-Glyceraldehyde 3-phosphate + H2O (R02722, EC 4.2.1.20). Catalysed by tryptophan synthase alpha chain: trpA.
  (2R)-3-Sulfolactate <=> 3-Sulfopyruvate. (2R)-3-Sulfolactate + NAD+ <=> 3-Sulfopyruvate + NADH + H+ (R07136, EC 1.1.1.37). Catalysed by malate dehydrogenase: mdh.
  L-Tyrosine <=> 3-(4-Hydroxyphenyl)pyruvate. L-Tyrosine + 2-Oxoglutarate <=> 3-(4-Hydroxyphenyl)pyruvate + L-Glutamate (R00734, EC 2.6.1.1, 2.6.1.9). Catalysed by aspartate aminotransferase: WCY20_07730; histidinol-phosphate aminotransferase: hisC.
  O-Phospho-L-homoserine <=> L-Threonine. O-Phospho-L-homoserine + H2O <=> L-Threonine + Orthophosphate (R01466, EC 4.2.3.1). Catalysed by threonine synthase: thrC (WCY20_05435).
  Dephospho-CoA <=> CoA. ATP + Dephospho-CoA <=> ADP + CoA (R00130, EC 2.7.1.24). Catalysed by dephospho-CoA kinase: coaE (WCY20_00790).
  Acetyl-CoA + Malonyl-[acyl-carrier protein] <=> Acetoacetyl-[acp]. Acetyl-CoA + Malonyl-[acyl-carrier protein] <=> Acetoacetyl-[acp] + CoA + CO2 (R10707, EC 2.3.1.180). Catalysed by 3-oxoacyl-[acyl-carrier-protein] synthase III: WCY20_02760.
  GTP <=> (8S)-3',8-Cyclo-7,8-dihydroguanosine 5'-triphosphate. GTP + S-Adenosyl-L-methionine + Reduced acceptor <=> (8S)-3',8-Cyclo-7,8-dihydroguanosine 5'-triphosphate + 5'-Deoxyadenosine + L-Methionine + Acceptor (R09394, EC 4.1.99.22). Catalysed by GTP 3',8-cyclase: moaA (WCY20_01745).
  (8S)-3',8-Cyclo-7,8-dihydroguanosine 5'-triphosphate <=> Precursor Z. (8S)-3',8-Cyclo-7,8-dihydroguanosine 5'-triphosphate + H2O <=> Precursor Z + Diphosphate (R11372, EC 4.6.1.17). Catalysed by cyclic pyranopterin monophosphate synthase: moaC (WCY20_13805).
  Molybdopterin <=> Adenylated molybdopterin. ATP + Molybdopterin <=> Diphosphate + Adenylated molybdopterin (R09726, EC 2.7.7.75). Catalysed by molybdopterin adenylyltransferase: mog (WCY20_06785).
  L-Serine <=> Pyruvate. L-Serine <=> Pyruvate + Ammonia (R00220, EC 4.3.1.19). Catalysed by threonine dehydratase: ilvA.
  8-Amino-7-(carboxyamino)nonanoate <=> Dethiobiotin. 8-Amino-7-(carboxyamino)nonanoate + ATP <=> Dethiobiotin + ADP + Orthophosphate (R12934, EC 6.3.3.3). Catalysed by dethiobiotin synthetase: bioD.
  dTDP-glucose <=> dTDP-4-oxo-6-deoxy-D-glucose. dTDP-glucose <=> dTDP-4-oxo-6-deoxy-D-glucose + H2O (R06513, EC 4.2.1.46). Catalysed by dTDP-glucose 4,6-dehydratase: rfbB (WCY20_09745).
  GDP-mannose <=> GDP-4-dehydro-6-deoxy-D-mannose. GDP-mannose <=> GDP-4-dehydro-6-deoxy-D-mannose + H2O (R00888, EC 4.2.1.47). Catalysed by GDPmannose 4,6-dehydratase: gmd (WCY20_10930).
  L-Arginine <=> Agmatine. L-Arginine <=> Agmatine + CO2 (R00566, EC 4.1.1.19). Catalysed by arginine decarboxylase: speA (WCY20_07715).
  L-Glutamate <=> L-Glutamyl 5-phosphate. ATP + L-Glutamate <=> ADP + L-Glutamyl 5-phosphate (R00239, EC 2.7.2.11). Catalysed by glutamate 5-kinase: proB (WCY20_05725), proB (WCY20_09630).
  (R)-2-Methylmalate <=> 2-Methylmaleate. (R)-2-Methylmalate <=> 2-Methylmaleate + H2O (R03896, EC 4.2.1.35). Catalysed by 3-isopropylmalate/(R)-2-methylmalate dehydratase large subunit: leuC.
  2-Methylmaleate <=> D-erythro-3-Methylmalate. 2-Methylmaleate + H2O <=> D-erythro-3-Methylmalate (R03898, EC 4.2.1.35). Catalysed by 3-isopropylmalate/(R)-2-methylmalate dehydratase large subunit: leuC.
  D-erythro-3-Methylmalate <=> 2-Oxobutanoate. 2-Oxobutanoate + CO2 + NADH + H+ <=> D-erythro-3-Methylmalate + NAD+ (R00994, EC 1.1.1.85). Catalysed by 3-isopropylmalate dehydrogenase: leuB.
  Dihydrolipoylprotein <=> Lipoylprotein. Dihydrolipoylprotein + NAD+ <=> Lipoylprotein + NADH + H+ (R03815, EC 1.8.1.4). Catalysed by dihydrolipoyl dehydrogenase: lpdA.
  UDP-alpha-D-galactose <=> UDP-glucose. UDP-glucose <=> UDP-alpha-D-galactose (R00291, EC 5.1.3.2). Catalysed by UDP-glucose 4-epimerase: galE (WCY20_10570).
  1-Acyl-sn-glycerol 3-phosphate <=> Phosphatidate. Phosphatidate + CoA <=> 1-Acyl-sn-glycerol 3-phosphate + Acyl-CoA (R02241, EC 2.3.1.51). Catalysed by 1-acyl-sn-glycerol-3-phosphate acyltransferase: WCY20_10380.
  GMP <=> Guanosine. GMP + H2O <=> Guanosine + Orthophosphate (R01227, EC 3.1.3.5). Catalysed by 5'/3'-nucleotidase: surE.
  O-Phospho-L-serine <=> L-Serine. O-Phospho-L-serine + H2O <=> L-Serine + Orthophosphate (R00582, EC 3.1.3.3). Catalysed by phosphoserine phosphatase: serB (WCY20_10470).
  Chorismate <=> Prephenate (R01715, EC 5.4.99.5). Catalysed by chorismate mutase / prephenate dehydratase: pheA (WCY20_03005).
  Prephenate <=> Phenylpyruvate. Prephenate <=> Phenylpyruvate + H2O + CO2 (R01373, EC 4.2.1.51). Catalysed by chorismate mutase / prephenate dehydratase: pheA.
  Phenylpyruvate <=> L-Phenylalanine. L-Phenylalanine + 2-Oxoglutarate <=> Phenylpyruvate + L-Glutamate (R00694, EC 2.6.1.1, 2.6.1.9). Catalysed by aspartate aminotransferase: WCY20_07730; histidinol-phosphate aminotransferase: hisC.
  Isocitrate <=> Citrate. Citrate <=> Isocitrate (R01324, EC 4.2.1.3). Catalysed by aconitate hydratase 2 / 2-methylisocitrate dehydratase: acnB.
  Phosphatidate <=> CDP-diacylglycerol. CTP + Phosphatidate <=> Diphosphate + CDP-diacylglycerol (R01799, EC 2.7.7.41). Catalysed by phosphatidate cytidylyltransferase: WCY20_12510.
  L-Arogenate <=> L-Phenylalanine. L-Arogenate <=> L-Phenylalanine + H2O + CO2 (R00691, EC 4.2.1.51). Catalysed by chorismate mutase / prephenate dehydratase: pheA.
  UDP-glucuronate <=> UDP-D-galacturonate (R01385, EC 5.1.3.6). Catalysed by UDP-glucuronate 4-epimerase: WCY20_09830.
  UDP-N-acetyl-alpha-D-glucosamine <=> UDP-N-acetyl-D-mannosamine (R00420, EC 5.1.3.14). Catalysed by UDP-N-acetylglucosamine 2-epimerase (non-hydrolysing): wecB (WCY20_01915), wecB (WCY20_09845).
  Hexadecanoic acid <=> Palmitoyl-CoA. ATP + Hexadecanoic acid + CoA <=> AMP + Palmitoyl-CoA + Diphosphate (R01280, EC 6.2.1.3). Catalysed by long-chain-fatty-acid---CoA ligase: WCY20_00285, WCY20_12845.
  Ubiquinone + NADH + H+ => Ubiquinol + NAD+. Ubiquinone + NADH + H+ + 4 H+ <=> Ubiquinol + NAD+ + 4 H+ (R11945, EC 7.1.1.2). Catalysed by NADH-quinone oxidoreductase subunit D: nuoD (WCY20_11705); NADH-quinone oxidoreductase subunit H: nuoH (WCY20_11680); NADH-quinone oxidoreductase subunit I: nuoI (WCY20_11675); NADH-quinone oxidoreductase subunit K: nuoK (WCY20_11665); NADH-quinone oxidoreductase subunit L: nuoL (WCY20_11660); NADH-quinone oxidoreductase subunit N: nuoN (WCY20_11650).
  Thiosulfate <=> Sulfate. Thiosulfate + 5 H2O + 8 Ferricytochrome c <=> 2 Sulfate + 8 Ferrocytochrome c + 10 H+ (R10151). Catalysed by L-cysteine S-thiosulfotransferase: soxA (WCY20_04420); sulfur-oxidizing protein SoxY: soxY (WCY20_04410); sulfur-oxidizing protein SoxZ: soxZ (WCY20_04415).
  2-Oxoadipate <=> Glutaryl-CoA. 2-Oxoadipate + CoA + NAD+ <=> Glutaryl-CoA + CO2 + NADH + H+ (R01933, EC 1.2.1.-). Catalysed by dihydrolipoyl dehydrogenase: lpdA.
  Malonyl-[acyl-carrier protein] + Hexadecanoyl-[acp] <=> 3-Oxostearoyl-[acp]. Hexadecanoyl-[acp] + Malonyl-[acyl-carrier protein] <=> 3-Oxostearoyl-[acp] + Acyl-carrier protein + CO2 (R07762, EC 2.3.1.179). Catalysed by 3-oxoacyl-[acyl-carrier-protein] synthase II: WCY20_11535.
  3-Oxostearoyl-[acp] <=> (3R)-3-Hydroxyoctadecanoyl-[acyl-carrier protein]. 3-Oxostearoyl-[acp] + NADPH + H+ <=> (3R)-3-Hydroxyoctadecanoyl-[acyl-carrier protein] + NADP+ (R07763, EC 1.1.1.100). Catalysed by 3-oxoacyl-[acyl-carrier protein] reductase: WCY20_02915.
  (2E)-Octadecenoyl-[acp] <=> Octadecanoyl-[acyl-carrier protein]. (2E)-Octadecenoyl-[acp] + NADH + H+ <=> Octadecanoyl-[acyl-carrier protein] + NAD+ (R07765, EC 1.3.1.9). Catalysed by enoyl-[acyl-carrier protein] reductase I: fabI.
  CoA <=> Acyl-carrier protein. CoA + Apo-[acyl-carrier protein] <=> Adenosine 3',5'-bisphosphate + Acyl-carrier protein (R01625, EC 2.7.8.7). Catalysed by holo-[acyl-carrier protein] synthase: acpS (WCY20_05155).
  Propanoyl-CoA <=> Propanoyl phosphate. Propanoyl-CoA + Orthophosphate <=> Propanoyl phosphate + CoA (R00921, EC 2.3.1.8). Catalysed by phosphate acetyltransferase: pta.
  L-Glutamate <=> L-Glutamine. L-Glutamine + H2O <=> L-Glutamate + Ammonia (R00256, EC 3.5.1.2, 6.3.5.5). Catalysed by carbamoyl-phosphate synthase large subunit: carB; carbamoyl-phosphate synthase small subunit: carA; phosphoribosylformylglycinamidine synthase subunit PurQ / glutaminase: purQ.
  L-Glutamate <=> D-Glutamate (R00260, EC 5.1.1.3). Catalysed by glutamate racemase: murI (WCY20_11110).
  2-Oxoglutarate <=> L-Glutamate. 2 L-Glutamate + NADP+ <=> L-Glutamine + 2-Oxoglutarate + NADPH + H+ (R00114, EC 1.4.1.13). Catalysed by glutamate synthase (NADPH) large chain: gltB; glutamate synthase (NADPH) small chain: WCY20_05805, WCY20_06000.
  (4R)-4-Hydroxy-2-oxoglutarate <=> L-erythro-4-Hydroxyglutamate. L-erythro-4-Hydroxyglutamate + 2-Oxoglutarate <=> (4R)-4-Hydroxy-2-oxoglutarate + L-Glutamate (R05052, EC 2.6.1.1). Catalysed by aspartate aminotransferase: WCY20_07730.
  Glyoxylate <=> Glycolate. Glycolate + Acceptor <=> Glyoxylate + Reduced acceptor (R00476, EC 1.1.99.14). Catalysed by glycolate dehydrogenase FAD-linked subunit: WCY20_02265.
  Acetate <=> Acetyl adenylate. ATP + Acetate <=> Diphosphate + Acetyl adenylate (R00316, EC 6.2.1.1). Catalysed by acetyl-CoA synthetase: acs, acsA.
  Acetyl adenylate <=> Acetyl-CoA. Acetyl adenylate + CoA <=> AMP + Acetyl-CoA (R00236, EC 6.2.1.1). Catalysed by acetyl-CoA synthetase: acs, acsA.
  Acetyl phosphate <=> Acetate. Acetyl phosphate + H2O <=> Acetate + Orthophosphate (R00317, EC 3.6.1.7). Catalysed by acylphosphatase: WCY20_09430.
  L-Cysteate <=> 3-Sulfopyruvate. L-Cysteate + 2-Oxoglutarate <=> 3-Sulfopyruvate + L-Glutamate (R02433, EC 2.6.1.1). Catalysed by aspartate aminotransferase: WCY20_07730.
  3-Sulfinylpyruvate <=> 3-Sulfino-L-alanine. 3-Sulfino-L-alanine + 2-Oxoglutarate <=> 3-Sulfinylpyruvate + L-Glutamate (R02619, EC 2.6.1.1). Catalysed by aspartate aminotransferase: WCY20_07730.
  L-Cysteine + [Enzyme]-cysteine <=> [Enzyme]-S-sulfanylcysteine. [Enzyme]-cysteine + L-Cysteine <=> [Enzyme]-S-sulfanylcysteine + L-Alanine (R07460, EC 2.8.1.7). Catalysed by cysteine desulfurase: WCY20_13465.
  Mercaptopyruvate <=> L-Cysteine. L-Cysteine + 2-Oxoglutarate <=> Mercaptopyruvate + Glutamate (R00896, EC 2.6.1.1). Catalysed by aspartate aminotransferase: WCY20_07730.
  Phosphoenolpyruvate <=> Pyruvate. Nucleoside triphosphate + Pyruvate <=> NDP + Phosphoenolpyruvate (R02320, EC 2.7.1.40). Catalysed by pyruvate kinase: pyk.
  Oxaloacetate <=> L-Aspartate. L-Aspartate + H2O + Oxygen <=> Oxaloacetate + Ammonia + Hydrogen peroxide (R00357, EC 1.4.3.16). Catalysed by L-aspartate oxidase: nadB.
  Oxaloacetate <=> Pyruvate. Oxaloacetate + 2 Sodium cation <=> Pyruvate + CO2 + 2 Sodium cation (R12212, EC 7.2.4.2). Catalysed by carboxybiotin decarboxylase: WCY20_05100.
  2-Oxoglutarate <=> Succinyl-CoA. 2-Oxoglutarate + CoA + NAD+ <=> Succinyl-CoA + CO2 + NADH + H+ (R08549, EC 1.2.1.105). Catalysed by dihydrolipoyl dehydrogenase: lpdA.
  D-Glutamate <=> D-Glutamine. D-Glutamine + H2O <=> D-Glutamate + Ammonia (R01579, EC 3.5.1.2). Catalysed by phosphoribosylformylglycinamidine synthase subunit PurQ / glutaminase: purQ.
  L-Phenylalanine <=> 2-Phenylacetamide. L-Phenylalanine + Oxygen <=> 2-Phenylacetamide + CO2 (R00698, EC 1.11.1.21). Catalysed by catalase-peroxidase: katG (WCY20_05700).
  4-Coumaryl alcohol <=> p-Hydroxyphenyl lignin (R04007, EC 1.11.1.21). Catalysed by catalase-peroxidase: katG.
  Coniferyl alcohol <=> Guaiacyl lignin (R02596, EC 1.11.1.21). Catalysed by catalase-peroxidase: katG.
  Sinapyl alcohol <=> Syringyl lignin (R03919, EC 1.11.1.21). Catalysed by catalase-peroxidase: katG.
  Itaconate <=> Itaconyl-CoA. ATP + Itaconate + CoA <=> ADP + Orthophosphate + Itaconyl-CoA (R02404, EC 6.2.1.5). Catalysed by succinyl-CoA synthetase alpha subunit: sucD; succinyl-CoA synthetase beta subunit: sucC.
  GDP <=> GTP. GTP + Pyruvate <=> GDP + Phosphoenolpyruvate (R00430, EC 2.7.1.40). Catalysed by pyruvate kinase: pyk.
  Xanthosine 5'-phosphate <=> Xanthosine. Xanthosine 5'-phosphate + H2O <=> Xanthosine + Orthophosphate (R02719, EC 3.1.3.5). Catalysed by 5'/3'-nucleotidase: surE.
  dGTP <=> dGMP. dGTP + H2O <=> dGMP + Diphosphate (R01855, EC 3.6.1.-). Catalysed by XTP/dITP diphosphohydrolase: rdgB (WCY20_01180).
  Deoxyguanosine <=> dGMP. dGMP + H2O <=> Deoxyguanosine + Orthophosphate (R01968, EC 3.1.3.5). Catalysed by 5'/3'-nucleotidase: surE.
  Tetrahydrofolate <=> 10-Formyltetrahydrofolate. 10-Formyltetrahydrofolate + H2O <=> Formate + Tetrahydrofolate (R00944, EC 3.5.1.10). Catalysed by formyltetrahydrofolate deformylase: purU (WCY20_07090).
  Tetrahydrofolate <=> 10-Formyltetrahydrofolate. L-Methionyl-tRNA + 10-Formyltetrahydrofolate <=> Tetrahydrofolate + N-Formylmethionyl-tRNA (R03940, EC 2.1.2.9). Catalysed by methionyl-tRNA formyltransferase: fmt (WCY20_09625).
  Tetrahydrofolate <=> 5,10-Methenyltetrahydrofolate. 5'-Phosphoribosylglycinamide + 5,10-Methenyltetrahydrofolate + H2O <=> 5'-Phosphoribosyl-N-formylglycinamide + Tetrahydrofolate (R04326, EC 2.1.2.2). Catalysed by phosphoribosylglycinamide formyltransferase 1: purN.
  dATP <=> dADP. dATP + Pyruvate <=> dADP + Phosphoenolpyruvate (R01138, EC 2.7.1.40). Catalysed by pyruvate kinase: pyk.
  dAMP <=> Deoxyadenosine. dAMP + H2O <=> Deoxyadenosine + Orthophosphate (R02088, EC 3.1.3.5). Catalysed by 5'/3'-nucleotidase: surE.
  Dimethyl sulfide <=> Dimethyl sulfoxide. Dimethyl sulfide + 2 Ferricytochrome c2 + H2O <=> Dimethyl sulfoxide + 2 Ferrocytochrome c2 + 2 H+ (R09500, EC 1.8.2.4). Catalysed by dimethylsulfide dehydrogenase subunit alpha: WCY20_13845.
  Hypoxanthine <=> Adenine. Adenine + H2O <=> Hypoxanthine + Ammonia (R01244, EC 3.5.4.2). Catalysed by adenine deaminase: ade (WCY20_00270).
  Dimethylallyl diphosphate <=> tRNA containing 6-isopentenyladenosine. Dimethylallyl diphosphate + tRNA adenine <=> Diphosphate + tRNA containing 6-isopentenyladenosine (R01122, EC 2.5.1.75). Catalysed by tRNA dimethylallyltransferase: miaA (WCY20_11375).
  D-Fructose 1-phosphate <=> Glycerone phosphate. D-Fructose 1-phosphate <=> Glycerone phosphate + D-Glyceraldehyde (R02568, EC 4.1.2.13). Catalysed by fructose-bisphosphate aldolase, class II: fbaA.
  beta-D-Glucose <=> beta-D-Glucose 6-phosphate. ATP + beta-D-Glucose <=> ADP + beta-D-Glucose 6-phosphate (R01600, EC 2.7.1.2). Catalysed by glucokinase: glk.
  CTP <=> CMP. CTP + H2O <=> CMP + Diphosphate (R00515, EC 3.6.1.-). Catalysed by nucleoside triphosphate pyrophosphatase: maf (WCY20_02025).
  CMP <=> Cytidine. CMP + H2O <=> Cytidine + Orthophosphate (R00511, EC 3.1.3.5). Catalysed by 5'/3'-nucleotidase: surE.
  Cytidine <=> Uridine. Cytidine + H2O <=> Uridine + Ammonia (R01878, EC 3.5.4.5). Catalysed by cytidine deaminase: cdd (WCY20_12780).
  dCTP <=> dUTP. dCTP + H2O <=> dUTP + Ammonia (R02325, EC 3.5.4.13). Catalysed by dCTP deaminase: dcd (WCY20_01100).
  dUDP <=> dUMP. ATP + dUMP <=> ADP + dUDP (R02098, EC 2.7.4.9). Catalysed by dTMP kinase: tmk.
  Glutaconyl-1-CoA <=> Crotonoyl-CoA. Glutaconyl-1-CoA <=> Crotonoyl-CoA + CO2 (R03028, EC 1.3.8.6, 7.2.4.5). Catalysed by carboxybiotin decarboxylase: WCY20_05100.
  Uroporphyrinogen I <=> Coproporphyrinogen I. Uroporphyrinogen I <=> Coproporphyrinogen I + 4 CO2 (R04972, EC 4.1.1.37). Catalysed by uroporphyrinogen decarboxylase: hemE.
  alpha-D-Ribose 1-phosphate <=> D-Ribose 5-phosphate (R01057, EC 5.4.2.2). Catalysed by phosphoglucomutase: pgm.
  UMP <=> UTP. UTP + H2O <=> UMP + Diphosphate (R00662, EC 3.6.1.-). Catalysed by nucleoside triphosphate pyrophosphatase: maf.
  UMP <=> Uridine. UMP + H2O <=> Uridine + Orthophosphate (R00963, EC 3.1.3.5). Catalysed by 5'/3'-nucleotidase: surE.
  UMP <=> Uracil. UMP + Diphosphate <=> Uracil + 5-Phospho-alpha-D-ribose 1-diphosphate (R00966, EC 2.4.2.9). Catalysed by uracil phosphoribosyltransferase: upp (WCY20_05555).
  Links Ubiquinol and Ubiquinone. 2 Ubiquinol + Oxygen + 4 H+ <=> 2 Ubiquinone + 2 H2O + 4 H+ (R11325, EC 7.1.1.7). Catalysed by cytochrome bd ubiquinol oxidase subunit II: cydB (WCY20_01220).
  UDP-N-acetylmuramoyl-L-alanyl-gamma-D-glutamyl-meso-2,6-diaminopimelate <=> UDP-N-acetylmuramoyl-L-alanyl-D-glutamyl-6-carboxy-L-lysyl-D-alanyl-D-alanine. ATP + UDP-N-acetylmuramoyl-L-alanyl-gamma-D-glutamyl-meso-2,6-diaminopimelate + D-Alanyl-D-alanine <=> ADP + Orthophosphate + UDP-N-acetylmuramoyl-L-alanyl-D-glutamyl-6-carboxy-L-lysyl-D-alanyl-D-alanine (R04617, EC 6.3.2.10). Catalysed by UDP-N-acetylmuramoyl-tripeptide--D-alanyl-D-alanine ligase: murF (WCY20_08415).
  UDP-N-acetylmuramoyl-L-alanyl-D-glutamyl-6-carboxy-L-lysyl-D-alanyl-D-alanine <=> Undecaprenyl-diphospho-N-acetylmuramoyl-L-alanyl-D-glutamyl-meso-2,6-diaminopimeloyl-D-alanyl-D-alanine. UDP-N-acetylmuramoyl-L-alanyl-D-glutamyl-6-carboxy-L-lysyl-D-alanyl-D-alanine + di-trans,poly-cis-Undecaprenyl phosphate <=> UMP + Undecaprenyl-diphospho-N-acetylmuramoyl-L-alanyl-D-glutamyl-meso-2,6-diaminopimeloyl-D-alanyl-D-alanine (R05630, EC 2.7.8.13). Catalysed by phospho-N-acetylmuramoyl-pentapeptide-transferase: mraY (WCY20_11555).
  3-Hydroxyanthranilate <=> Cinnavalininate. 2 3-Hydroxyanthranilate + 4 Oxygen <=> Cinnavalininate + 2 Superoxide + 2 Hydrogen peroxide + 2 H+ (R02670, EC 1.11.1.21). Catalysed by catalase-peroxidase: katG.
  Nicotinate D-ribonucleotide <=> Nicotinate D-ribonucleoside. Nicotinate D-ribonucleotide + H2O <=> Nicotinate D-ribonucleoside + Orthophosphate (R03346, EC 3.1.3.5). Catalysed by 5'/3'-nucleotidase: surE.
  dGDP <=> dGTP. dGTP + Pyruvate <=> dGDP + Phosphoenolpyruvate (R01858, EC 2.7.1.40). Catalysed by pyruvate kinase: pyk.
  dGDP <=> dGMP. ATP + dGMP <=> ADP + dGDP (R02090, EC 2.7.4.8). Catalysed by guanylate kinase: gmk.
  L-Alanine <=> Pyruvate. L-Alanine + NAD+ + H2O <=> Pyruvate + Ammonia + NADH + H+ (R00396, EC 1.4.1.1). Catalysed by alanine dehydrogenase: ald (WCY20_00835), ald (WCY20_13350).
  Indole <=> L-Tryptophan. L-Serine + Indole <=> L-Tryptophan + H2O (R00674, EC 4.2.1.20). Catalysed by tryptophan synthase alpha chain: trpA.
  O-Phospho-L-serine <=> L-Cysteine. O-Phospho-L-serine + Hydrogen sulfide <=> L-Cysteine + Orthophosphate (R07274, EC 2.5.1.47). Catalysed by cysteine synthase: cysK.
  dTTP <=> dTMP. dTTP + H2O <=> dTMP + Diphosphate (R11323, EC 3.6.1.-). Catalysed by nucleoside triphosphate pyrophosphatase: maf.
  Thymidine <=> dTMP. dTMP + H2O <=> Thymidine + Orthophosphate (R01569, EC 3.1.3.5). Catalysed by 5'/3'-nucleotidase: surE.
  7,8-Diaminononanoate <=> 8-Amino-7-(carboxyamino)nonanoate. 7,8-Diaminononanoate + CO2 <=> 8-Amino-7-(carboxyamino)nonanoate (R12933, EC 6.3.3.3). Catalysed by dethiobiotin synthetase: bioD.
  Urea-1-carboxylate <=> CO2. Urea-1-carboxylate + H2O <=> 2 CO2 + 2 Ammonia (R00005, EC 3.5.1.54). Catalysed by allophanate hydrolase: atzF (WCY20_13620).
  Methylamine <=> Formaldehyde. Methylamine + H2O + 2 Amicyanin <=> Formaldehyde + Ammonia + 2 Reduced amicyanin + 2 H+ (R00606, EC 1.4.9.1). Catalysed by quinohemoprotein amine dehydrogenase: peaA (WCY20_06150).
  Propanoate <=> Propanoyl-CoA. ATP + Propanoate + CoA <=> AMP + Diphosphate + Propanoyl-CoA (R00925, EC 6.2.1.1). Catalysed by acetyl-CoA synthetase: acs, acsA.
  N1-[(S)-3-amino-3-carboxypropyl]agmatine <=> N1-(3-Aminopropyl)agmatine. N1-[(S)-3-amino-3-carboxypropyl]agmatine <=> N1-(3-Aminopropyl)agmatine + CO2 (R13284, EC 4.1.1.127). Catalysed by carboxyaminopropylagmatine decarboxylase: nspC (WCY20_08045).
  D-Glucose 6-phosphate <=> D-Glucose. ATP + D-Glucose <=> ADP + D-Glucose 6-phosphate (R00299, EC 2.7.1.2). Catalysed by glucokinase: glk.
  D-Glucose 6-phosphate <=> D-Fructose 6-phosphate (R00771, EC 5.3.1.9). Catalysed by glucose-6-phosphate isomerase: WCY20_00345.
  Cys-Gly <=> Glycine + L-Cysteine. Cys-Gly + H2O <=> L-Cysteine + Glycine (R00899, EC 3.4.11.2). Catalysed by aminopeptidase N: pepN (WCY20_10770).
  R-S-Cysteinylglycine <=> S-Substituted L-cysteine. R-S-Cysteinylglycine + H2O <=> S-Substituted L-cysteine + Glycine (R04951, EC 3.4.11.2). Catalysed by aminopeptidase N: pepN.
  4-Hydroxy-2-oxoglutarate <=> Glyoxylate. 4-Hydroxy-2-oxoglutarate <=> Pyruvate + Glyoxylate (R00470, EC 4.1.3.42). Catalysed by 2-dehydro-3-deoxyphosphogluconate aldolase / (4S)-4-hydroxy-2-oxoglutarate aldolase: eda.
  L-Asparagine <=> L-Aspartate. L-Asparagine + H2O <=> L-Aspartate + Ammonia (R00485, EC 3.5.1.1). Catalysed by L-asparaginase: WCY20_11085.
  L-Asparagine <=> L-Aspartate. ATP + L-Aspartate + L-Glutamine + H2O <=> AMP + Diphosphate + L-Asparagine + L-Glutamate (R00578, EC 6.3.5.4). Catalysed by asparagine synthase (glutamine-hydrolysing): asnB (WCY20_01070).
  ITP <=> IMP. ITP + H2O <=> IMP + Diphosphate (R00720, EC 3.6.1.66). Catalysed by XTP/dITP diphosphohydrolase: rdgB.
  ITP <=> IDP. ATP + IDP <=> ADP + ITP (R00722, EC 2.7.4.6). Catalysed by nucleoside-diphosphate kinase: ndk.
  ADP-ribose <=> D-Ribose 5-phosphate. ADP-ribose + H2O <=> AMP + D-Ribose 5-phosphate (R01054, EC 3.6.1.13, 3.6.1.-). Catalysed by ADP-ribose diphosphatase: WCY20_06965.
  Acyl-[acyl-carrier protein] <=> trans-2,3-Dehydroacyl-[acyl-carrier protein]. Acyl-[acyl-carrier protein] + NADP+ <=> trans-2,3-Dehydroacyl-[acyl-carrier protein] + NADPH + H+ (R01404, EC 1.3.1.10). Catalysed by enoyl-[acyl-carrier protein] reductase I: fabI.
  Deoxycytidine <=> dCMP. dCMP + H2O <=> Deoxycytidine + Orthophosphate (R01664, EC 3.1.3.5). Catalysed by 5'/3'-nucleotidase: surE.
  (R)-S-Lactoylglutathione <=> (R)-Lactate. (R)-S-Lactoylglutathione + H2O <=> Glutathione + (R)-Lactate (R01736, EC 3.1.2.6). Catalysed by hydroxyacylglutathione hydrolase: WCY20_05375.
  Nicotinamide-beta-riboside <=> Nicotinamide D-ribonucleotide. Nicotinamide D-ribonucleotide + H2O <=> Nicotinamide-beta-riboside + Orthophosphate (R02323, EC 3.1.3.5). Catalysed by 5'/3'-nucleotidase: surE.
  Nicotinamide D-ribonucleotide <=> NAD+. ATP + Nicotinamide D-ribonucleotide <=> Diphosphate + NAD+ (R00137, EC 2.7.7.18). Catalysed by nicotinate-nucleotide adenylyltransferase: nadD.
  Deoxycytidine <=> Deoxyuridine. Deoxycytidine + H2O <=> Deoxyuridine + Ammonia (R02485, EC 3.5.4.5). Catalysed by cytidine deaminase: cdd.
  Deoxyuridine <=> dUMP. dUMP + H2O <=> Deoxyuridine + Orthophosphate (R02102, EC 3.1.3.5). Catalysed by 5'/3'-nucleotidase: surE.
  beta-D-Fructose 6-phosphate <=> alpha-D-Glucose 6-phosphate. alpha-D-Glucose 6-phosphate <=> beta-D-Fructose 6-phosphate (R02740, EC 5.3.1.9). Catalysed by glucose-6-phosphate isomerase: WCY20_00345.
  3-Oxoacyl-[acyl-carrier protein] <=> (3R)-3-Hydroxyacyl-[acyl-carrier protein]. (3R)-3-Hydroxyacyl-[acyl-carrier protein] + NADP+ <=> 3-Oxoacyl-[acyl-carrier protein] + NADPH + H+ (R02767, EC 1.1.1.100). Catalysed by 3-oxoacyl-[acyl-carrier protein] reductase: WCY20_02915.
  UDP-N-acetylmuramoyl-L-alanine <=> UDP-N-acetylmuramoyl-L-alanyl-D-glutamate. ATP + UDP-N-acetylmuramoyl-L-alanine + D-Glutamate <=> ADP + Orthophosphate + UDP-N-acetylmuramoyl-L-alanyl-D-glutamate (R02783, EC 6.3.2.9). Catalysed by UDP-N-acetylmuramoylalanine--D-glutamate ligase: murD (WCY20_11560).
  UDP-N-acetylmuramoyl-L-alanyl-gamma-D-glutamyl-L-lysine <=> UDPMurNAc(oyl-L-Ala-D-gamma-Glu-L-Lys-D-Ala-D-Ala). ATP + UDP-N-acetylmuramoyl-L-alanyl-gamma-D-glutamyl-L-lysine + D-Alanyl-D-alanine <=> ADP + Orthophosphate + UDPMurNAc(oyl-L-Ala-D-gamma-Glu-L-Lys-D-Ala-D-Ala) (R04573, EC 6.3.2.10). Catalysed by UDP-N-acetylmuramoyl-tripeptide--D-alanyl-D-alanine ligase: murF.
  UDPMurNAc(oyl-L-Ala-D-gamma-Glu-L-Lys-D-Ala-D-Ala) <=> MurAc(oyl-L-Ala-D-gamma-Glu-L-Lys-D-Ala-D-Ala)-diphospho-undecaprenol. UDPMurNAc(oyl-L-Ala-D-gamma-Glu-L-Lys-D-Ala-D-Ala) + di-trans,poly-cis-Undecaprenyl phosphate <=> UMP + MurAc(oyl-L-Ala-D-gamma-Glu-L-Lys-D-Ala-D-Ala)-diphospho-undecaprenol (R05629, EC 2.7.8.13). Catalysed by phospho-N-acetylmuramoyl-pentapeptide-transferase: mraY.
  XTP <=> Xanthosine 5'-phosphate. XTP + H2O <=> Xanthosine 5'-phosphate + Diphosphate (R02720, EC 3.6.1.66). Catalysed by XTP/dITP diphosphohydrolase: rdgB.
  3'-AMP <=> Adenosine. 3'-AMP + H2O <=> Adenosine + Orthophosphate (R01562, EC 3.1.3.6). Catalysed by 5'/3'-nucleotidase: surE.
  3'-UMP <=> Uridine. 3'-UMP + H2O <=> Uridine + Orthophosphate (R01877, EC 3.1.3.6). Catalysed by 5'/3'-nucleotidase: surE.
  Carbamate <=> Carbamoyl phosphate. ATP + Carbamate <=> ADP + Carbamoyl phosphate (R01395, EC 6.3.5.5). Catalysed by carbamoyl-phosphate synthase large subunit: carB; carbamoyl-phosphate synthase small subunit: carA.
  D-Allose 6-phosphate <=> D-Allulose 6-phosphate (R09030, EC 5.3.1.6). Catalysed by ribose 5-phosphate isomerase B: rpiB.
  Hydrogen selenide <=> Selenophosphoric acid. ATP + Hydrogen selenide + H2O <=> AMP + Selenophosphoric acid + Orthophosphate (R03595, EC 2.7.9.3). Catalysed by selenide, water dikinase: selD (WCY20_03915).
  Glutaminyl-tRNA <=> L-Glutamyl-tRNA(Gln). Glutaminyl-tRNA + L-Glutamate + Orthophosphate + ADP <=> L-Glutamyl-tRNA(Gln) + L-Glutamine + ATP + H2O (R03905, EC 6.3.5.7). Catalysed by aspartyl-tRNA(Asn)/glutamyl-tRNA(Gln) amidotransferase subunit B: gatB (WCY20_09175); aspartyl-tRNA(Asn)/glutamyl-tRNA(Gln) amidotransferase subunit C: gatC (WCY20_06870).
  3'-CMP <=> Cytidine. 3'-CMP + H2O <=> Cytidine + Orthophosphate (R02370, EC 3.1.3.6). Catalysed by 5'/3'-nucleotidase: surE.
  Selenohomocysteine <=> L-Selenomethionine. Selenohomocysteine + 5-Methyltetrahydropteroyltri-L-glutamate <=> L-Selenomethionine + Tetrahydropteroyltri-L-glutamate (R09365, EC 2.1.1.13, 2.1.1.14). Catalysed by 5-methyltetrahydrofolate--homocysteine methyltransferase: metH; 5-methyltetrahydropteroyltriglutamate--homocysteine methyltransferase: metE.
  L-Selenomethionine <=> Selenomethionyl-tRNA(Met). ATP + L-Selenomethionine + tRNA(Met) <=> AMP + Diphosphate + Selenomethionyl-tRNA(Met) (R04773, EC 6.1.1.10). Catalysed by methionyl-tRNA synthetase: metG (WCY20_07415).
  Guanosine 3'-phosphate <=> Guanosine. Guanosine 3'-phosphate + H2O <=> Guanosine + Orthophosphate (R02148, EC 3.1.3.6). Catalysed by 5'/3'-nucleotidase: surE.
  Acyl-[acyl-carrier protein] <=> Acyl phosphate. Acyl-[acyl-carrier protein] + Orthophosphate <=> Acyl phosphate + Acyl-carrier protein (R12240, EC 2.3.1.274). Catalysed by phosphate acyltransferase: plsX (WCY20_02755).
  Acyl-[acyl-carrier protein] + Malonyl-[acyl-carrier protein] <=> 3-Oxoacyl-[acyl-carrier protein] + CO2 + Acyl-carrier protein (R02768, EC 2.3.1.179). Catalysed by 3-oxoacyl-[acyl-carrier-protein] synthase II: WCY20_11535.

Other genes on the map:
  ccoN (WCY20_01290): cytochrome c oxidase cbb3-type subunit I [K00404; EC 7.1.1.9]
  ccoO (WCY20_01295): cytochrome c oxidase cbb3-type subunit II [K00405]
  petA (WCY20_01730): ubiquinol-cytochrome c reductase iron-sulfur subunit [K00411; EC 7.1.1.8]
  WCY20_11140: F0F1 ATP synthase subunit C [K02110]
  atpD (WCY20_08960): F-type H+/Na+-transporting ATPase subunit beta [K02112; EC 7.1.2.2, 7.2.2.1]
  atpD (WCY20_09580): F-type H+/Na+-transporting ATPase subunit beta [K02112; EC 7.1.2.2, 7.2.2.1]
  waaF (WCY20_11050): lipopolysaccharide heptosyltransferase II [K02843; EC 2.4.99.24]
  WCY20_11970: penicillin-binding protein 2 [K03587; EC 3.4.16.4]
  mrdA (WCY20_07250): penicillin-binding protein 2 [K05515; EC 3.4.16.4]
  WCY20_00295: cache domain-containing protein [K08738]
  WCY20_11070: c-type cytochrome [K08738]

Modules complete in this genome:
  Valine/isoleucine biosynthesis, pyruvate => valine / 2-oxobutanoate => isoleucine (M00019)
  Cysteine biosynthesis, serine => cysteine (M00021)
  Shikimate pathway, phosphoenolpyruvate + erythrose-4P => chorismate (M00022)
  Tryptophan biosynthesis, chorismate => tryptophan (M00023)
  Histidine biosynthesis, PRPP => histidine (M00026)
  Ornithine biosynthesis, glutamate => ornithine (M00028)
  Adenine ribonucleotide biosynthesis, IMP => ADP,ATP (M00049)
  Pyrimidine ribonucleotide biosynthesis, UMP => UDP/UTP,CDP/CTP (M00052)
  Cytochrome c oxidase, cbb3-type (M00156)
  beta-Oxidation, acyl-CoA synthesis (M00086)
  CMP-KDO biosynthesis, ribulose-5P => CMP-KDO (M00063)
  ADP-LDmanHep biosynthesis, sedoheptulose-7P => ADP-LDmanHep (M00064)
  Citrate cycle, first carbon oxidation, oxaloacetate => 2-oxoglutarate (M00010)
  Citrate cycle, second carbon oxidation, 2-oxoglutarate => oxaloacetate (M00011)
  Glycolysis, core module involving three-carbon compounds (M00002)
  Gluconeogenesis, oxaloacetate => fructose-6P (M00003)
  Glycolysis (Embden-Meyerhof pathway), glucose => pyruvate (M00001)
  Pantothenate biosynthesis, valine/L-aspartate => pantothenate (M00119)
  Pentose phosphate pathway, non-oxidative phase, fructose-6P => ribose-5P (M00007)
  Entner-Doudoroff pathway, glucose-6P => glyceraldehyde-3P + pyruvate (M00008)
  Proline biosynthesis, glutamate => proline (M00015)
  Lysine biosynthesis, succinyl-DAP pathway, aspartate => lysine (M00016)
  Coenzyme A biosynthesis, pantothenate => CoA (M00120)
  Heme biosynthesis, plants and bacteria, glutamate => heme (M00121)
  Biotin biosynthesis, pimeloyl-ACP/CoA => biotin (M00123)
  Reductive citrate cycle (Arnon-Buchanan cycle) (M00173)
  Cytochrome bc1 complex respiratory unit (M00151)
  UDP-Glc biosynthesis, Glc => UDP-Glc (M00549)
  Isoleucine biosynthesis, threonine => 2-oxobutanoate => isoleucine (M00570)
  F-type ATPase, prokaryotes and chloroplasts (M00157)
  Phosphate acetyltransferase-acetate kinase pathway, acetyl-CoA => acetate (M00579)
  Leucine biosynthesis, 2-oxoisovalerate => 2-oxoisocaproate (M00432)
  Fatty acid biosynthesis, elongation (M00083)
  Pyruvate oxidation, pyruvate => acetyl-CoA (M00307)
  Phosphatidylethanolamine (PE) biosynthesis, PA => PS => PE (M00093)
  Arginine biosynthesis, ornithine => arginine (M00844)
  UDP-GlcNAc biosynthesis, prokaryotes, Fru-6P => UDP-GlcNAc (M00909)
  UDP-MurNAc biosynthesis, Fru-6P => UDP-MurNAc (M00995)
  PreQ1 biosynthesis, GTP => 7-Aminomethyl-7-deazaguanine (M00988)
  UDP-GlcA/GalA biosynthesis, UDP-Glc => UDP-GlcA => UDP-GalA (M00999)
  UDP-ManNAcA biosynthesis, UDP-GlcNAc => UDP-ManNAcA (M01014)
